One subsystem of reduced_model_S16 (LewisLabUCSD/iCHO3K), a genome-scale metabolic model of an organism or community that the file does not name: 33 reactions and 30 genes.

- NADP+ + d-gluconate <-> H+ + NADPH + 5-dehydro-d-gluconate in the cytosol. 5-dehydro-D-gluconate reductase (EC 1.1.1, 1.1.1.69), no gene assigned.
- NAD+ + d-gluconate <-> H+ + NADH + 5-dehydro-d-gluconate in the cytosol. GapFill-R01738, encoded by Akr1b1 or Akr1b8.
- H+ + NADPH + l-arabinose -> NADP+ + l arabinitol c5h12o5 in the cytosol. arabinose reductase (EC 1.1.1.2, 1.1.1.21), encoded by Akr1b8 or Akr1b1 or LOC100757262 or LOC100758120.
- NAD+ + l arabinitol c5h12o5 <-> H+ + NADH + l-xylulose in the cytosol. L-arabinitol 4-dehydrogenase (EC 1.1.1.12), no gene assigned.
- H+ + NADPH + l-xylulose <-> NADP+ + xylitol c5h12o5 in the cytosol. xylulose reductase (EC 1.1.1.10), encoded by Dcxr.
- H+ + NADPH + aldehydo-d-xylose <-> NADP+ + xylitol c5h12o5 in the cytosol. Xylitol:NADP+ Oxidoreductase, encoded by Akr1b1 or Akr1b8 or LOC100757262 or LOC100758120.
- NAD+ + xylitol c5h12o5 <-> H+ + NADH + d-xylulose in the cytosol. xylitol dehydrogenase (D-xyulose-forming), no gene assigned.
- atp c10h12n5o13p3 [cytosol] + d-gluconate [cytosol] <-> H+ [cytosol] + adp c10h12n5o10p2 [cytosol] + 6-phospho-d-gluconate [endoplasmic reticulum]. Gluconokinase, encoded by Idnk or LOC103158792.
- 6-phospho-d-gluconate + NADP+ -> co2 + NADPH + d-ribulose 5-phosphate(2-) in the endoplasmic reticulum. phosphogluconate dehydrogenase, endoplasmic reticulum (EC 1.1.1.351, 1.1.1.44), encoded by Pgd.
- alpha-d-ribose 5-phosphate <-> d-ribulose 5-phosphate(2-) in the endoplasmic reticulum. D-Ribose-5-phosphate ketol-isomerase Pentose phosphate pathway EC:5.3.1.6, encoded by LOC100763768 or Rpia or LOC100774704.
- atp c10h12n5o13p3 + deoxyribose c5h10o4 -> H+ + adp c10h12n5o10p2 + 2-deoxy-d-ribose 5-phosphate in the cytosol. Deoxyribokinase (EC 2.7.1.15), encoded by Rbks.
- 2-deoxy-d-ribose 1-phosphate <-> 2-deoxy-d-ribose 5-phosphate in the cytosol. 2-Deoxy-D-ribose 1-phosphate 1,5-phosphomutase Pentose phosphate pathway EC:5.4.2.7, encoded by Pgm2.
- d-glucose 6-phosphate + NAD+ <-> H+ + 6-phospho-d-glucono-1,5-lactone + NADH in the endoplasmic reticulum. glucose-6-phosphate dehydrogenase, endoplasmic reticulum, encoded by H6pd or G6pd.
- d-glucose 6-phosphate + NADP+ <-> H+ + 6-phospho-d-glucono-1,5-lactone + NADPH in the endoplasmic reticulum. glucose 6-phosphate dehydrogenase, endoplasmic reticulum, encoded by H6pd or G6pd.
- h2o + 6-phospho-d-glucono-1,5-lactone -> H+ + 6-phospho-d-gluconate in the endoplasmic reticulum. 6-phosphogluconolactonase, endoplasmic reticulum (EC 3.1.1.31), encoded by H6pd.
- 3 NADP+ + 3 d-glucose 6-phosphate -> 3 H+ + 3 NADPH + 3 6-phospho-d-glucono-1,5-lactone in the cytosol. Glucose 6-Phosphate Dehydrogenase (EC 1.1.1.363, 1.1.1.49), encoded by G6pd.
- h2o + 6-phospho-d-glucono-1,5-lactone -> H+ + 6-phospho-d-gluconate in the cytosol. 6-phosphogluconolactonase (EC 3.1.1.31), encoded by Pgls.
- NAD+ + 6-phospho-d-gluconate <-> NADH + co2 + d-ribulose 5-phosphate(2-) in the cytosol. GAUGE-R10221, encoded by Pgd.
- d-ribulose 5-phosphate(2-) <-> d-xylulose 5-phosphate(2-) in the cytosol. ribulose 5-phosphate 3-epimerase (EC 5.1.3.1), encoded by Rpe.
- alpha-d-ribose 5-phosphate + d-xylulose 5-phosphate(2-) <-> glyceraldehyde 3-phosphate + sedoheptulose 7-phosphate in the cytosol. transketolase (EC 2.2.1.1), encoded by Tktl1 or Tkt or Tktl2.
- glyceraldehyde 3-phosphate + sedoheptulose 7-phosphate <-> d-fructose 6-phosphate + d-erythrose 4-phosphate in the cytosol. transaldolase (EC 2.2.1.2), encoded by Taldo1 or LOC100773203.
- d-xylulose 5-phosphate(2-) + d-erythrose 4-phosphate <-> d-fructose 6-phosphate + glyceraldehyde 3-phosphate in the cytosol. transketolase (EC 2.2.1.1), encoded by Tktl1 or Tkt or Tktl2.
- alpha-d-ribose 5-phosphate <-> d-ribulose 5-phosphate(2-) in the cytosol. ribose-5-phosphate isomerase (EC 5.3.1.6), encoded by LOC100763768 or Rpia or LOC100774704.
- NADP+ + 6-phospho-d-gluconate -> co2 + NADPH + d-ribulose 5-phosphate(2-) in the cytosol. phosphogluconate dehydrogenase (EC 1.1.1.351, 1.1.1.44), encoded by Pgd.
- NAD+ + l-gulonate <-> H+ + NADH + 3-dehydro-l-gulonate in the cytosol. L-gulonate 3-dehydrogenase (EC 1.1.1.45), encoded by Cryl1.
- H+ + 3-dehydro-l-gulonate -> co2 + l-xylulose in the cytosol. dehydro-L-gulonate decarboxylase (EC 4.1.1.34), no gene assigned.
- alpha-d-ribose 1-phosphate <-> alpha-d-ribose 5-phosphate in the cytosol. phosphopentomutase (EC 5.4.2, 5.4.2.2, 5.4.2.7), encoded by Pgm1 or Pgm2.
- atp c10h12n5o13p3 + alpha-d-ribose 5-phosphate <-> amp c10h12n5o7p + H+ + 5-phospho-alpha-d-ribose 1-diphosphate in the cytosol. phosphoribosylpyrophosphate synthetase (EC 2.7.6.1), encoded by Prps2 or LOC100759137 or Prps1 or LOC100762070.
- H+ + NADH + d-ribose <-> NAD+ + ribitol in the cytosol. Ribitol:NAD+ 2-oxidoreductase Pentose and glucuronate interconversions EC:1.1.1.56 (EC 1.1.1.21), no gene assigned.
- NAD+ + ribitol <-> H+ + NADH + d-ribulose in the cytosol. GapFill-R01895, encoded by Sord.
- atp c10h12n5o13p3 + d-ribulose -> H+ + adp c10h12n5o10p2 + d-ribulose 5-phosphate(2-) in the cytosol. D-ribulokinase, encoded by Fggy.
- atp c10h12n5o13p3 + d-ribose -> H+ + adp c10h12n5o10p2 + alpha-d-ribose 5-phosphate in the cytosol. ribokinase (EC 2.7.1.15), encoded by Rbks.
- atp c10h12n5o13p3 + d-gluconate -> H+ + adp c10h12n5o10p2 + 6-phospho-d-gluconate in the cytosol. Gluconokinase, encoded by Idnk or LOC103158792.

Genes: Akr1b8, Akr1b1, LOC100757262, LOC100758120, Idnk, LOC103158792, Rbks, H6pd, G6pd, Sord, Pgd, Cryl1, Pgls, Pgm1, Pgm2, Prps2, LOC100759137, Prps1, LOC100762070, LOC100763768, Rpia, LOC100774704, Fggy, Rpe, Taldo1, LOC100773203, Tktl1, Tkt, Tktl2, Dcxr

Subsystem: PENTOSE PHOSPHATE PATHWAY